# Fluorobenzoate degradation - Stutzerimonas stutzeri DSM 4166
KEGG pathway psr00364
Organism: Stutzerimonas stutzeri DSM 4166 (Prokaryotes > Bacteria > other Gammaproteobacteria > Stutzerimonas)
Projected from a reference pathway through KEGG orthologs, so not all of it need apply to this organism.
Class: Metabolism > Xenobiotics biodegradation and metabolism

[Reactions]
* 2-Fluorobenzoate => 2-Fluorocyclohexadiene-cis,cis-1,2-diol-1-carboxylate. 2-Fluorobenzoate + NADH + H+ + Oxygen <=> 2-Fluorocyclohexadiene-cis,cis-1,2-diol-1-carboxylate + NAD+ (R08100, EC 1.14.12.10). Catalysed by benzoate/toluate 1,2-dioxygenase subunit alpha: benA (PSTAA_1695); benzoate/toluate 1,2-dioxygenase subunit beta: benB (PSTAA_1696); benzoate/toluate 1,2-dioxygenase reductase component: benC (PSTAA_1697).
* 2-Fluorobenzoate => 6-Fluorocyclohexadiene-cis,cis-1,2-diol-1-carboxylate. 2-Fluorobenzoate + NADH + H+ + Oxygen <=> 6-Fluorocyclohexadiene-cis,cis-1,2-diol-1-carboxylate + NAD+ (R08101, EC 1.14.12.10). Catalysed by benzoate/toluate 1,2-dioxygenase subunit alpha: benA; benzoate/toluate 1,2-dioxygenase subunit beta: benB; benzoate/toluate 1,2-dioxygenase reductase component: benC.
* 3-Fluorocatechol => 2-Fluoro-cis,cis-muconate. 3-Fluorocatechol + Oxygen <=> 2-Fluoro-cis,cis-muconate (R08114, EC 1.13.11.1). Catalysed by catechol 1,2-dioxygenase: catA (PSTAA_1702).
* 5-Fluoromuconolactone => 2-Maleylacetate. 5-Fluoromuconolactone + H2O <=> 2-Maleylacetate + Hydrofluoric acid (R08120, EC 3.1.1.45). Catalysed by carboxymethylenebutenolidase: PSTAA_3113.
* 4-Fluorocatechol => 3-Fluoro-cis,cis-muconate. 4-Fluorocatechol + Oxygen <=> 3-Fluoro-cis,cis-muconate (R08115, EC 1.13.11.1). Catalysed by catechol 1,2-dioxygenase: catA.
* 3-Fluoro-cis,cis-muconate <=> 4-Fluoromuconolactone (R08116, EC 5.5.1.1). Catalysed by muconate cycloisomerase: catB (PSTAA_1700).
* 4-Fluoromuconolactone => 2-Maleylacetate. 4-Fluoromuconolactone + H2O <=> 2-Maleylacetate + Hydrofluoric acid (R08121, EC 3.1.1.45). Catalysed by carboxymethylenebutenolidase: PSTAA_3113.
* 3-Fluorobenzoate => 3-Fluorocyclohexadiene-cis,cis-1,2-diol-1-carboxylate. 3-Fluorobenzoate + NADH + Oxygen + H+ <=> 3-Fluorocyclohexadiene-cis,cis-1,2-diol-1-carboxylate + NAD+ (R08108, EC 1.14.12.10). Catalysed by benzoate/toluate 1,2-dioxygenase subunit alpha: benA; benzoate/toluate 1,2-dioxygenase subunit beta: benB; benzoate/toluate 1,2-dioxygenase reductase component: benC.
* 3-Fluorocyclohexadiene-cis,cis-1,2-diol-1-carboxylate => 3-Fluorocatechol. 3-Fluorocyclohexadiene-cis,cis-1,2-diol-1-carboxylate + NAD+ <=> 3-Fluorocatechol + NADH + CO2 + H+ (R08111, EC 1.3.1.25). Catalysed by dihydroxycyclohexadiene carboxylate dehydrogenase: benD (PSTAA_1698).
* 3-Fluorobenzoate => 5-Fluorocyclohexadiene-cis,cis-1,2-diol-1-carboxylate. 3-Fluorobenzoate + NADH + H+ + Oxygen <=> 5-Fluorocyclohexadiene-cis,cis-1,2-diol-1-carboxylate + NAD+ (R08109, EC 1.14.12.10). Catalysed by benzoate/toluate 1,2-dioxygenase subunit alpha: benA; benzoate/toluate 1,2-dioxygenase subunit beta: benB; benzoate/toluate 1,2-dioxygenase reductase component: benC.
* 5-Fluorocyclohexadiene-cis,cis-1,2-diol-1-carboxylate => 4-Fluorocatechol. 5-Fluorocyclohexadiene-cis,cis-1,2-diol-1-carboxylate + NAD+ <=> 4-Fluorocatechol + NADH + CO2 + H+ (R08112, EC 1.3.1.25). Catalysed by dihydroxycyclohexadiene carboxylate dehydrogenase: benD.
* 4-Fluorobenzoate => 4-Fluorocyclohexadiene-cis,cis-1,2-diol-1-carboxylate. 4-Fluorobenzoate + NADH + H+ + Oxygen <=> 4-Fluorocyclohexadiene-cis,cis-1,2-diol-1-carboxylate + NAD+ (R08110, EC 1.14.12.10). Catalysed by benzoate/toluate 1,2-dioxygenase subunit alpha: benA; benzoate/toluate 1,2-dioxygenase subunit beta: benB; benzoate/toluate 1,2-dioxygenase reductase component: benC.
* 4-Fluorocyclohexadiene-cis,cis-1,2-diol-1-carboxylate => 4-Fluorocatechol. 4-Fluorocyclohexadiene-cis,cis-1,2-diol-1-carboxylate + NAD+ <=> 4-Fluorocatechol + NADH + CO2 + H+ (R08113, EC 1.3.1.25). Catalysed by dihydroxycyclohexadiene carboxylate dehydrogenase: benD.
